One subsystem of JX_bin_9_pep (JianfengLiu1/Biohydrogen_GEMs_iMeta), a genome-scale metabolic model of an organism or community that the file does not name: 1 reaction.
The model file names no subsystems; reactions are grouped by the subsystem or pathway that their identifiers have in BiGG, VMH, KEGG or MetaCyc, so a group may be only a fragment of its pathway.

Boundary reactions, extracellular space, both ways: Thiamin.

Subsystem: Transport of unknown mechanism